One subsystem of AGORA2 Escherichia coli P0302308 12, a genome-scale metabolic model of Escherichia coli P0302308 12, version 2.01: 6 reactions and 4 genes.

1. L-ascorbate 6-phosphate lactonase, EC 3.1.1.-
   L-ascorbate-6-phosphate + Water -> 3-keto-L-gulonate-6-phosphate + proton  (cytosol)
   Genes: ECP030230812_RS02625

2. galactarate dehydratase, EC 4.2.1.42
   D-Galactarate -> 5-Dehydro-4-deoxy-D-glucarate + Water  (cytosol)
   Genes: ECP030230812_RS07985

3. 5-dehydro-4-deoxyglucarate aldolase, EC 4.1.2.20
   5-Dehydro-4-deoxy-D-glucarate -> 2-Hydroxy-3-oxopropanoate + Pyruvate  (cytosol)
   Genes: ECP030230812_RS08000

4. 2-dehydro-3-deoxyglucarate aldolase (EC 4.1.2.20)
   2-Hydroxy-3-oxopropanoate + Pyruvate <-> 2-Dehydro-3-deoxy-D-glucarate  (cytosol)
   Genes: ECP030230812_RS08000

5. glucarate dehydratase, EC 4.2.1.40
   D-glucarate(2-) -> 5-Dehydro-4-deoxy-D-glucarate + Water  (cytosol)
   Genes: ECP030230812_RS09985

6. D-glucarate hydro-lyase, EC 4.2.1.40
   D-glucarate(2-) -> 2-Dehydro-3-deoxy-D-glucarate + Water  (cytosol)
   Genes: ECP030230812_RS09985

Subsystem: Ascorbate and aldarate metabolism